Biosynthesis of cofactors - Pseudomonas sp. AN-1 (part 1 of 2)
KEGG pathway psao01240
Organism: Pseudomonas sp. AN-1 (Prokaryotes > Bacteria > other Gammaproteobacteria > Pseudomonas)
Projected from a reference pathway through KEGG orthologs, so not all of it need apply to this organism.
Only part of this genome's gene assignments is listed here.
Class: Pathway map

## Cobalamin biosynthesis, cobyrinate a,c-diamide => cobalamin (module M00122, complete in this genome)
1) Cob(II)yrinate a,c diamide => Adenosyl cobyrinate a,c diamide. 2 ATP + 2 Cob(II)yrinate a,c diamide + [Reduced NADPH---hemoprotein reductase] <=> 2 Triphosphate + 2 Adenosyl cobyrinate a,c diamide + [Oxidized NADPH---hemoprotein reductase] (R12184, EC 2.5.1.17). Catalysed by cob(I)alamin adenosyltransferase: SK095_19715; cob(I)alamin adenosyltransferase: cobO (SK095_21515).
2) Adenosyl cobyrinate a,c diamide => Adenosyl cobyrinate hexaamide. Adenosyl cobyrinate a,c diamide + 4 L-Glutamine + 4 ATP + 4 H2O <=> Adenosyl cobyrinate hexaamide + 4 L-Glutamate + 4 Orthophosphate + 4 ADP (R05225, EC 6.3.5.10). Catalysed by adenosylcobyric acid synthase: SK095_21540.
3) Adenosyl cobyrinate hexaamide => Adenosyl cobinamide. ATP + Adenosyl cobyrinate hexaamide + (R)-1-Aminopropan-2-ol <=> ADP + Orthophosphate + Adenosyl cobinamide (R07302, EC 6.3.1.10). Catalysed by cobalamin biosynthesis protein CobC: cobD (SK095_21535); adenosylcobinamide-phosphate synthase: cbiB (SK095_21530).
4) Adenosyl cobinamide => Adenosyl cobinamide phosphate. Adenosyl cobinamide + ATP <=> Adenosyl cobinamide phosphate + ADP (R05221, EC 2.7.1.156). Catalysed by adenosylcobinamide kinase / adenosylcobinamide-phosphate guanylyltransferase: cobU (SK095_21545). Alternatively: Adenosyl cobinamide + GTP <=> Adenosyl cobinamide phosphate + GDP (R06558, EC 2.7.1.156). Catalysed by adenosylcobinamide kinase / adenosylcobinamide-phosphate guanylyltransferase: cobU.
* Alternative to steps 3-4: Adenosyl cobyrinate hexaamide => Adenosyl cobinamide phosphate. Adenosyl cobyrinate hexaamide + D-1-Aminopropan-2-ol O-phosphate + ATP <=> Adenosyl cobinamide phosphate + ADP + Orthophosphate (R06529, EC 6.3.1.10). Catalysed by cobalamin biosynthesis protein CobC: cobD; adenosylcobinamide-phosphate synthase: cbiB.
5) Adenosyl cobinamide phosphate => Adenosine-GDP-cobinamide. Adenosyl cobinamide phosphate + GTP <=> Adenosine-GDP-cobinamide + Diphosphate (R05222, EC 2.7.7.62). Catalysed by adenosylcobinamide kinase / adenosylcobinamide-phosphate guanylyltransferase: cobU.
6) New starting compound: Dimethylbenzimidazole => N1-(5-Phospho-alpha-D-ribosyl)-5,6-dimethylbenzimidazole. Nicotinate D-ribonucleotide + Dimethylbenzimidazole <=> Nicotinate + N1-(5-Phospho-alpha-D-ribosyl)-5,6-dimethylbenzimidazole + H+ (R04148, EC 2.4.2.21). Catalysed by nicotinate-nucleotide--dimethylbenzimidazole phosphoribosyltransferase: cobT (SK095_21550).
7) N1-(5-Phospho-alpha-D-ribosyl)-5,6-dimethylbenzimidazole => alpha-Ribazole. N1-(5-Phospho-alpha-D-ribosyl)-5,6-dimethylbenzimidazole + H2O <=> alpha-Ribazole + Orthophosphate (R04594, EC 3.1.3.73). Catalysed by alpha-ribazole phosphatase: cobC (SK095_21555).
8) Adenosine-GDP-cobinamide + alpha-Ribazole => Cobamide coenzyme. Cobamide coenzyme + GMP <=> Adenosine-GDP-cobinamide + alpha-Ribazole (R05223, EC 2.7.8.26). Catalysed by adenosylcobinamide-GDP ribazoletransferase: SK095_21600.

## Pimeloyl-ACP biosynthesis, BioC-BioH pathway, malonyl-ACP => pimeloyl-ACP (module M00572, complete in this genome)
1) Malonyl-[acyl-carrier protein] => Malonyl-[acp] methyl ester. S-Adenosyl-L-methionine + Malonyl-[acyl-carrier protein] <=> S-Adenosyl-L-homocysteine + Malonyl-[acp] methyl ester (R09543, EC 2.1.1.197). Catalysed by malonyl-CoA O-methyltransferase: bioC (SK095_17930).
2) Malonyl-[acp] methyl ester => 3-Ketoglutaryl-[acp] methyl ester. Malonyl-[acp] methyl ester + Malonyl-[acyl-carrier protein] <=> 3-Ketoglutaryl-[acp] methyl ester + CO2 + Acyl-carrier protein (R10115, EC 2.3.1.179, 2.3.1.41). Catalysed by 3-oxoacyl-[acyl-carrier-protein] synthase I: fabB (SK095_01875); 3-oxoacyl-[acyl-carrier-protein] synthase II: fabF (SK095_01030).
3) 3-Ketoglutaryl-[acp] methyl ester => 3-Hydroxyglutaryl-[acp] methyl ester. 3-Ketoglutaryl-[acp] methyl ester + NADPH + H+ <=> 3-Hydroxyglutaryl-[acp] methyl ester + NADP+ (R10116, EC 1.1.1.100). Catalysed by 3-oxoacyl-[acyl-carrier protein] reductase: fabG (SK095_01020), SK095_03220, SK095_03570, SK095_03625, SK095_05250, SK095_19750, SK095_20135.
4) 3-Hydroxyglutaryl-[acp] methyl ester => Enoylglutaryl-[acp] methyl ester. 3-Hydroxyglutaryl-[acp] methyl ester <=> Enoylglutaryl-[acp] methyl ester + H2O (R10117, EC 4.2.1.59). Catalysed by 3-hydroxyacyl-[acyl-carrier-protein] dehydratase: fabZ (SK095_00190).
5) Enoylglutaryl-[acp] methyl ester => Glutaryl-[acp] methyl ester. Enoylglutaryl-[acp] methyl ester + NADPH + H+ <=> Glutaryl-[acp] methyl ester + NADP+ (R10118, EC 1.3.1.10). Catalysed by enoyl-[acyl-carrier protein] reductase I: fabI (SK095_02295), fabI (SK095_07925).
6) Glutaryl-[acp] methyl ester => 3-Ketopimeloyl-[acp] methyl ester. Glutaryl-[acp] methyl ester + Malonyl-[acyl-carrier protein] <=> 3-Ketopimeloyl-[acp] methyl ester + CO2 + Acyl-carrier protein (R10119, EC 2.3.1.179, 2.3.1.41). Catalysed by 3-oxoacyl-[acyl-carrier-protein] synthase I: fabB; 3-oxoacyl-[acyl-carrier-protein] synthase II: fabF.
7) 3-Ketopimeloyl-[acp] methyl ester => 3-Hydroxypimeloyl-[acp] methyl ester. 3-Ketopimeloyl-[acp] methyl ester + NADPH + H+ <=> 3-Hydroxypimeloyl-[acp] methyl ester + NADP+ (R10120, EC 1.1.1.100). Catalysed by 3-oxoacyl-[acyl-carrier protein] reductase: fabG, SK095_03220, SK095_03570, SK095_03625, SK095_05250, SK095_19750, SK095_20135.
8) 3-Hydroxypimeloyl-[acp] methyl ester => Enoylpimeloyl-[acp] methyl ester. 3-Hydroxypimeloyl-[acp] methyl ester <=> Enoylpimeloyl-[acp] methyl ester + H2O (R10121, EC 4.2.1.59). Catalysed by 3-hydroxyacyl-[acyl-carrier-protein] dehydratase: fabZ.
9) Enoylpimeloyl-[acp] methyl ester => Pimeloyl-[acyl-carrier protein] methyl ester. Enoylpimeloyl-[acp] methyl ester + NADPH + H+ <=> Pimeloyl-[acyl-carrier protein] methyl ester + NADP+ (R10122, EC 1.3.1.10). Catalysed by enoyl-[acyl-carrier protein] reductase I: fabI.
10) Pimeloyl-[acyl-carrier protein] methyl ester => Pimeloyl-[acyl-carrier protein]. Pimeloyl-[acyl-carrier protein] methyl ester + H2O <=> Pimeloyl-[acyl-carrier protein] + Methanol (R09725, EC 3.1.1.85). Catalysed by pimeloyl-[acyl-carrier protein] methyl ester esterase: SK095_17925.

## Ubiquinone biosynthesis, prokaryotes, chorismate (+ polyprenyl-PP) => ubiquinol (module M00117, complete in this genome)
1) Chorismate <=> 4-Hydroxybenzoate. 4-Hydroxybenzoate + Pyruvate <=> Chorismate (R01302, EC 4.1.3.40). Catalysed by chorismate lyase: SK095_15520.
2) 4-Hydroxybenzoate + all-trans-Polyprenyl diphosphate => 4-Hydroxy-3-polyprenylbenzoate. all-trans-Polyprenyl diphosphate + 4-Hydroxybenzoate <=> 4-Hydroxy-3-polyprenylbenzoate + Diphosphate (R05000, EC 2.5.1.39). Catalysed by 4-hydroxybenzoate polyprenyltransferase: ubiA (SK095_15515).
3) 4-Hydroxy-3-polyprenylbenzoate => 2-Polyprenylphenol. 2-Polyprenylphenol + CO2 <=> 4-Hydroxy-3-polyprenylbenzoate (R04985, EC 4.1.1.98). Catalysed by 4-hydroxy-3-polyprenylbenzoate decarboxylase: ubiD (SK095_16030); flavin prenyltransferase: ubiX (SK095_13715).
4) 2-Polyprenylphenol => 2-Polyprenyl-6-hydroxyphenol. 2-Polyprenylphenol + NADPH + H+ + Oxygen <=> 2-Polyprenyl-6-hydroxyphenol + NADP+ + H2O (R08768, EC 1.14.13.240). Catalysed by 2-polyprenylphenol 6-hydroxylase: SK095_16075.
5) 2-Polyprenyl-6-hydroxyphenol => 2-Polyprenyl-6-methoxyphenol. 2-Polyprenyl-6-hydroxyphenol + S-Adenosyl-L-methionine <=> 2-Polyprenyl-6-methoxyphenol + S-Adenosyl-L-homocysteine (R08769, EC 2.1.1.222). Catalysed by 2-polyprenyl-6-hydroxyphenyl methylase / 3-demethylubiquinone-9 3-methyltransferase: ubiG (SK095_10720).
6) 2-Polyprenyl-6-methoxyphenol => 2-Methoxy-6-all-trans-polyprenyl-1,4-benzoquinol. 2-Polyprenyl-6-methoxyphenol + Oxygen <=> 2-Methoxy-6-all-trans-polyprenyl-1,4-benzoquinol + H2O (R12658, EC 1.14.13.-). Catalysed by 2-octaprenyl-6-methoxyphenol hydroxylase: ubiH (SK095_16070).
7) 2-Methoxy-6-all-trans-polyprenyl-1,4-benzoquinol => 5-Methoxy-2-methyl-3-(all-trans-polyprenyl)benzene-1,4-diol. S-Adenosyl-L-methionine + 2-Methoxy-6-all-trans-polyprenyl-1,4-benzoquinol <=> S-Adenosyl-L-homocysteine + 5-Methoxy-2-methyl-3-(all-trans-polyprenyl)benzene-1,4-diol (R09737, EC 2.1.1.201). Catalysed by demethylmenaquinone methyltransferase / 2-methoxy-6-polyprenyl-1,4-benzoquinol methylase: ubiE (SK095_18285).
8) 5-Methoxy-2-methyl-3-(all-trans-polyprenyl)benzene-1,4-diol => 3-Demethylubiquinol. 5-Methoxy-2-methyl-3-(all-trans-polyprenyl)benzene-1,4-diol + Reduced acceptor + Oxygen <=> 3-Demethylubiquinol + Acceptor + H2O (R12067, EC 1.14.99.60). Catalysed by 3-demethoxyubiquinol 3-hydroxylase: coq7 (SK095_16300).
9) 3-Demethylubiquinol => Ubiquinol. S-Adenosyl-L-methionine + 3-Demethylubiquinol <=> S-Adenosyl-L-homocysteine + Ubiquinol (R12657, EC 2.1.1.64). Catalysed by 2-polyprenyl-6-hydroxyphenyl methylase / 3-demethylubiquinone-9 3-methyltransferase: ubiG.

## Siroheme biosynthesis, glutamyl-tRNA => siroheme (module M00846, complete in this genome)
1) L-Glutamyl-tRNA(Glu) => (S)-4-Amino-5-oxopentanoate. L-Glutamyl-tRNA(Glu) + NADPH + H+ <=> (S)-4-Amino-5-oxopentanoate + tRNA(Glu) + NADP+ (R04109, EC 1.2.1.70). Catalysed by glutamyl-tRNA reductase: hemA (SK095_12080).
2) (S)-4-Amino-5-oxopentanoate => 5-Aminolevulinate. 5-Aminolevulinate <=> (S)-4-Amino-5-oxopentanoate (R02272, EC 5.4.3.8). Catalysed by glutamate-1-semialdehyde 2,1-aminomutase: hemL (SK095_11630), SK095_14110.
3) 5-Aminolevulinate => Porphobilinogen. 2 5-Aminolevulinate <=> Porphobilinogen + 2 H2O (R00036, EC 4.2.1.24). Catalysed by porphobilinogen synthase: hemB (SK095_16005).
4) Porphobilinogen => Hydroxymethylbilane. 4 Porphobilinogen + H2O <=> Hydroxymethylbilane + 4 Ammonia (R00084, EC 2.5.1.61). Catalysed by hydroxymethylbilane synthase: hemC (SK095_15910).
5) Hydroxymethylbilane => Uroporphyrinogen III. Hydroxymethylbilane <=> Uroporphyrinogen III + H2O (R03165, EC 4.2.1.75). Catalysed by uroporphyrinogen-III synthase: SK095_15915.
6) Uroporphyrinogen III => Precorrin 2. 2 S-Adenosyl-L-methionine + Uroporphyrinogen III <=> 2 S-Adenosyl-L-homocysteine + Precorrin 2 (R03194, EC 2.1.1.107). Catalysed by uroporphyrin-III C-methyltransferase / precorrin-2 dehydrogenase / sirohydrochlorin ferrochelatase: cysG (SK095_07695); uroporphyrin-III C-methyltransferase: cobA (SK095_01985); uroporphyrin-III C-methyltransferase: SK095_15920.
7) Precorrin 2 => Sirohydrochlorin. Precorrin 2 + NAD+ <=> Sirohydrochlorin + NADH + H+ (R03947, EC 1.3.1.76). Catalysed by uroporphyrin-III C-methyltransferase / precorrin-2 dehydrogenase / sirohydrochlorin ferrochelatase: cysG.
8) Sirohydrochlorin => Siroheme. Siroheme + 2 H+ <=> Fe2+ + Sirohydrochlorin (R02864, EC 4.99.1.4). Catalysed by uroporphyrin-III C-methyltransferase / precorrin-2 dehydrogenase / sirohydrochlorin ferrochelatase: cysG.

## Pyridoxal phosphate biosynthesis, erythrose-4P => pyridoxal-P (module M00124, complete in this genome)
1) D-Erythrose 4-phosphate <=> 4-Phospho-D-erythronate. D-Erythrose 4-phosphate + NAD+ + H2O <=> 4-Phospho-D-erythronate + NADH + H+ (R01825, EC 1.2.1.72). Catalysed by D-erythrose 4-phosphate dehydrogenase: epd (SK095_17775).
2) 4-Phospho-D-erythronate <=> 2-Oxo-3-hydroxy-4-phosphobutanoate. 4-Phospho-D-erythronate + NAD+ <=> 2-Oxo-3-hydroxy-4-phosphobutanoate + NADH + H+ (R04210, EC 1.1.1.290). Catalysed by erythronate-4-phosphate dehydrogenase: pdxB (SK095_08135).
3) 2-Oxo-3-hydroxy-4-phosphobutanoate <=> O-Phospho-4-hydroxy-L-threonine. O-Phospho-4-hydroxy-L-threonine + 2-Oxoglutarate <=> 2-Oxo-3-hydroxy-4-phosphobutanoate + L-Glutamate (R05085, EC 2.6.1.52). Catalysed by phosphoserine aminotransferase: serC (SK095_10700).
4) O-Phospho-4-hydroxy-L-threonine => 2-Amino-3-oxo-4-phosphonooxybutyrate. O-Phospho-4-hydroxy-L-threonine + NAD+ <=> 2-Amino-3-oxo-4-phosphonooxybutyrate + NADH + H+ (R05681, EC 1.1.1.262). Catalysed by 4-hydroxythreonine-4-phosphate dehydrogenase: pdxA (SK095_16190).
5) 2-Amino-3-oxo-4-phosphonooxybutyrate => 3-Amino-2-oxopropyl phosphate. 2-Amino-3-oxo-4-phosphonooxybutyrate <=> 3-Amino-2-oxopropyl phosphate + CO2 (R07406, EC 1.1.1.262). Catalysed by 4-hydroxythreonine-4-phosphate dehydrogenase: pdxA.
6) 3-Amino-2-oxopropyl phosphate => Pyridoxine phosphate. 3-Amino-2-oxopropyl phosphate + 1-Deoxy-D-xylulose 5-phosphate <=> Pyridoxine phosphate + Orthophosphate + 2 H2O (R05838, EC 2.6.99.2). Catalysed by pyridoxine 5-phosphate synthase: pdxJ (SK095_20745).
7) Pyridoxine phosphate => Pyridoxal phosphate. Pyridoxine phosphate + Oxygen <=> Hydrogen peroxide + Pyridoxal phosphate (R00278, EC 1.4.3.5). Catalysed by pyridoxamine 5'-phosphate oxidase: pdxH (SK095_00255).

## NAD biosynthesis, aspartate => quinolinate => NAD (module M00115, complete in this genome)
1) L-Aspartate => Iminoaspartate. L-Aspartate + Oxygen <=> Iminoaspartate + Hydrogen peroxide (R00481, EC 1.4.3.16). Catalysed by L-aspartate oxidase: nadB (SK095_20690).
2) Iminoaspartate => Quinolinate. Quinolinate + 2 H2O + Orthophosphate <=> Iminoaspartate + Glycerone phosphate (R04292, EC 2.5.1.72). Catalysed by quinolinate synthase: nadA (SK095_09865).
3) Quinolinate => Nicotinate D-ribonucleotide. Nicotinate D-ribonucleotide + Diphosphate + CO2 <=> Quinolinate + 5-Phospho-alpha-D-ribose 1-diphosphate (R03348, EC 2.4.2.19). Catalysed by nicotinate-nucleotide pyrophosphorylase (carboxylating): nadC (SK095_11025).
4) Nicotinate D-ribonucleotide => Deamino-NAD+. ATP + Nicotinate D-ribonucleotide <=> Diphosphate + Deamino-NAD+ (R03005, EC 2.7.7.18). Catalysed by nicotinate-nucleotide adenylyltransferase: nadD (SK095_11720).
5) Deamino-NAD+ => NAD+. ATP + Deamino-NAD+ + Ammonia <=> AMP + Diphosphate + NAD+ (R00189, EC 6.3.1.5). Catalysed by NAD+ synthase: nadE (SK095_07335). Alternatively: ATP + Deamino-NAD+ + L-Glutamine + H2O <=> AMP + Diphosphate + NAD+ + L-Glutamate (R00257, EC 6.3.5.1). Catalysed by NAD+ synthase (glutamine-hydrolysing): SK095_11985.

## Pyrimidine ribonucleotide biosynthesis, UMP => UDP/UTP,CDP/CTP (module M00052, complete in this genome)
1) UMP <=> UDP. ATP + UMP <=> ADP + UDP (R00158, EC 2.7.4.22). Catalysed by uridylate kinase: pyrH (SK095_00145).
2) UDP <=> UTP. ATP + UDP <=> ADP + UTP (R00156, EC 2.7.4.6). Catalysed by nucleoside-diphosphate kinase: ndk (SK095_19050).
3) UTP => CTP. ATP + UTP + Ammonia <=> ADP + Orthophosphate + CTP (R00571, EC 6.3.4.2). Catalysed by CTP synthase: SK095_00225. Alternatively: ATP + UTP + L-Glutamine + H2O <=> ADP + Orthophosphate + CTP + L-Glutamate (R00573, EC 6.3.4.2). Catalysed by CTP synthase: SK095_00225.
4) CTP <=> CDP. ATP + CDP <=> ADP + CTP (R00570, EC 2.7.4.6). Catalysed by nucleoside-diphosphate kinase: ndk.

## Pantothenate biosynthesis, valine/L-aspartate => pantothenate (module M00119, complete in this genome)
1) L-Valine <=> 3-Methyl-2-oxobutanoic acid. L-Valine + 2-Oxoglutarate <=> 3-Methyl-2-oxobutanoic acid + L-Glutamate (R01214, EC 2.6.1.42). Catalysed by branched-chain amino acid aminotransferase: SK095_18475.
2) 3-Methyl-2-oxobutanoic acid => 2-Dehydropantoate. 5,10-Methylenetetrahydrofolate + 3-Methyl-2-oxobutanoic acid + H2O <=> Tetrahydrofolate + 2-Dehydropantoate (R01226, EC 2.1.2.11). Catalysed by 3-methyl-2-oxobutanoate hydroxymethyltransferase: panB (SK095_12450).
3) 2-Dehydropantoate => (R)-Pantoate. (R)-Pantoate + NADP+ <=> 2-Dehydropantoate + NADPH + H+ (R02472, EC 1.1.1.169). Catalysed by 2-dehydropantoate 2-reductase: SK095_01745, SK095_13840, SK095_19720.
4) New starting compound: L-Aspartate => beta-Alanine. L-Aspartate <=> beta-Alanine + CO2 (R00489, EC 4.1.1.11). Catalysed by aspartate 1-decarboxylase: panD (SK095_12460).
5) (R)-Pantoate + beta-Alanine => Pantothenate. ATP + (R)-Pantoate + beta-Alanine <=> AMP + Diphosphate + Pantothenate (R02473, EC 6.3.2.1). Catalysed by pantoate--beta-alanine ligase: panC (SK095_12455).

## Coenzyme A biosynthesis, pantothenate => CoA (module M00120, complete in this genome)
1) Pantothenate => D-4'-Phosphopantothenate. ATP + Pantothenate <=> ADP + D-4'-Phosphopantothenate (R03018, EC 2.7.1.33). Catalysed by type III pantothenate kinase: SK095_16385.
2) D-4'-Phosphopantothenate => (R)-4'-Phosphopantothenoyl-L-cysteine. CTP + D-4'-Phosphopantothenate + L-Cysteine <=> CMP + Diphosphate + (R)-4'-Phosphopantothenoyl-L-cysteine (R04231, EC 6.3.2.5). Catalysed by phosphopantothenoylcysteine decarboxylase / phosphopantothenate---cysteine ligase: coaBC (SK095_15650).
3) (R)-4'-Phosphopantothenoyl-L-cysteine => Pantetheine 4'-phosphate. (R)-4'-Phosphopantothenoyl-L-cysteine <=> Pantetheine 4'-phosphate + CO2 (R03269, EC 4.1.1.36). Catalysed by phosphopantothenoylcysteine decarboxylase / phosphopantothenate---cysteine ligase: coaBC.
4) Pantetheine 4'-phosphate => Dephospho-CoA. ATP + Pantetheine 4'-phosphate <=> Diphosphate + Dephospho-CoA (R03035, EC 2.7.7.3). Catalysed by pantetheine-phosphate adenylyltransferase: coaD (SK095_13565).
5) Dephospho-CoA => CoA. ATP + Dephospho-CoA <=> ADP + CoA (R00130, EC 2.7.1.24). Catalysed by dephospho-CoA kinase: coaE (SK095_19190).

## Biotin biosynthesis, pimeloyl-ACP/CoA => biotin (module M00123, complete in this genome)
1) Pimeloyl-[acyl-carrier protein] => 8-Amino-7-oxononanoate. Pimeloyl-[acyl-carrier protein] + L-Alanine <=> 8-Amino-7-oxononanoate + Acyl-carrier protein + CO2 (R10124, EC 2.3.1.47). Catalysed by 8-amino-7-oxononanoate synthase: bioF (SK095_17920).
2) New starting compound: Pimeloyl-CoA => 8-Amino-7-oxononanoate. Pimeloyl-CoA + L-Alanine <=> 8-Amino-7-oxononanoate + CoA + CO2 (R03210, EC 2.3.1.47). Catalysed by 8-amino-7-oxononanoate synthase: bioF.
3) 8-Amino-7-oxononanoate => 7,8-Diaminononanoate. S-Adenosyl-L-methionine + 8-Amino-7-oxononanoate <=> S-Adenosyl-4-methylthio-2-oxobutanoate + 7,8-Diaminononanoate (R03231, EC 2.6.1.62). Catalysed by adenosylmethionine---8-amino-7-oxononanoate aminotransferase: SK095_13350.
4) 7,8-Diaminononanoate => Dethiobiotin. ATP + 7,8-Diaminononanoate + CO2 <=> ADP + Orthophosphate + Dethiobiotin (R03182, EC 6.3.3.3). Catalysed by dethiobiotin synthetase: bioD (SK095_17935).
5) Dethiobiotin => Biotin. Dethiobiotin + Sulfur donor + 2 S-Adenosyl-L-methionine + 2 e- + 2 H+ <=> Biotin + 2 L-Methionine + 2 5'-Deoxyadenosine (R01078, EC 2.8.1.6). Catalysed by biotin synthase: bioB (SK095_17915).

## Molybdenum cofactor biosynthesis, GTP => molybdenum cofactor (module M00880, complete in this genome)
1) GTP => (8S)-3',8-Cyclo-7,8-dihydroguanosine 5'-triphosphate. GTP + S-Adenosyl-L-methionine + Reduced acceptor <=> (8S)-3',8-Cyclo-7,8-dihydroguanosine 5'-triphosphate + 5'-Deoxyadenosine + L-Methionine + Acceptor (R09394, EC 4.1.99.22). Catalysed by GTP 3',8-cyclase: moaA (SK095_11190).
2) (8S)-3',8-Cyclo-7,8-dihydroguanosine 5'-triphosphate => Precursor Z. (8S)-3',8-Cyclo-7,8-dihydroguanosine 5'-triphosphate + H2O <=> Precursor Z + Diphosphate (R11372, EC 4.6.1.17). Catalysed by cyclic pyranopterin monophosphate synthase: moaC (SK095_11205).
3) Precursor Z => Molybdopterin. Precursor Z + 2 Thiocarboxy-[sulfur-carrier protein] <=> Molybdopterin + 2 Sulfur-carrier protein (R09395, EC 2.8.1.12). Catalysed by molybdopterin synthase catalytic subunit: moaE (SK095_11195).
4) Molybdopterin => Adenylated molybdopterin. ATP + Molybdopterin <=> Diphosphate + Adenylated molybdopterin (R09726, EC 2.7.7.75). Catalysed by molybdopterin adenylyltransferase: moaB (SK095_09250).
5) Adenylated molybdopterin => Molybdoenzyme molybdenum cofactor. Adenylated molybdopterin + Molybdate <=> Molybdoenzyme molybdenum cofactor + AMP + H2O (R09735, EC 2.10.1.1). Catalysed by molybdopterin molybdotransferase: SK095_09245.

## Adenine ribonucleotide biosynthesis, IMP => ADP,ATP (module M00049, complete in this genome)
1) IMP => N6-(1,2-Dicarboxyethyl)-AMP. GTP + IMP + L-Aspartate <=> GDP + Orthophosphate + N6-(1,2-Dicarboxyethyl)-AMP (R01135, EC 6.3.4.4). Catalysed by adenylosuccinate synthase: SK095_11820.
2) N6-(1,2-Dicarboxyethyl)-AMP => AMP. N6-(1,2-Dicarboxyethyl)-AMP <=> Fumarate + AMP (R01083, EC 4.3.2.2). Catalysed by adenylosuccinate lyase: purB (SK095_07820).
3) AMP => ADP. ATP + AMP <=> 2 ADP (R00127, EC 2.7.4.3). Catalysed by adenylate kinase: adk (SK095_21460).
4) ADP => ATP. ATP + NDP <=> ADP + Nucleoside triphosphate (R00331, EC 2.7.4.6). Catalysed by nucleoside-diphosphate kinase: ndk.

## Lipoic acid biosynthesis, plants and bacteria, octanoyl-ACP => dihydrolipoyl-E2/H (module M00881, complete in this genome)
1) Octanoyl-[acp] => [Lipoyl-carrier protein E2]-N6-octanoyl-L-lysine. Octanoyl-[acp] + Lipoyl-carrier protein E2 <=> [Lipoyl-carrier protein E2]-N6-octanoyl-L-lysine + Acyl-carrier protein (R12427, EC 2.3.1.181). Catalysed by lipoyl(octanoyl) transferase: lipB (SK095_11675).
2) [Lipoyl-carrier protein E2]-N6-octanoyl-L-lysine => Enzyme N6-(dihydrolipoyl)lysine. [Lipoyl-carrier protein E2]-N6-octanoyl-L-lysine + [Fe-S] cluster scaffold protein carrying a [4Fe-4S]2+ cluster + 2 S-Adenosyl-L-methionine + 2 Reduced [2Fe-2S] ferredoxin + 8 H+ <=> Enzyme N6-(dihydrolipoyl)lysine + [Fe-S] cluster scaffold protein + 2 Hydrogen sulfide + 4 Fe2+ + 2 L-Methionine + 2 5'-Deoxyadenosine + 2 Oxidized [2Fe-2S] ferredoxin (R12423, EC 2.8.1.8). Catalysed by lipoyl synthase: lipA (SK095_11670), lipA (SK095_20080).
3) From the substrate of step 1: Octanoyl-[acp] => [Glycine cleavage system H]-N6-octanoyl-L-lysine. Octanoyl-[acp] + Glycine cleavage system H <=> [Glycine cleavage system H]-N6-octanoyl-L-lysine + Acyl-carrier protein (R12428, EC 2.3.1.181). Catalysed by lipoyl(octanoyl) transferase: lipB.
4) [Glycine cleavage system H]-N6-octanoyl-L-lysine => Dihydrolipoylprotein. [Glycine cleavage system H]-N6-octanoyl-L-lysine + [Fe-S] cluster scaffold protein carrying a [4Fe-4S]2+ cluster + 2 S-Adenosyl-L-methionine + 2 Reduced [2Fe-2S] ferredoxin + 8 H+ <=> Dihydrolipoylprotein + [Fe-S] cluster scaffold protein + 2 Hydrogen sulfide + 4 Fe2+ + 2 L-Methionine + 2 5'-Deoxyadenosine + 2 Oxidized [2Fe-2S] ferredoxin (R12424, EC 2.8.1.8). Catalysed by lipoyl synthase: lipA.

## Glutathione biosynthesis, glutamate => glutathione (module M00118, complete in this genome)
1) L-Glutamate => gamma-L-Glutamyl-L-cysteine. ATP + L-Glutamate + L-Cysteine <=> ADP + Orthophosphate + gamma-L-Glutamyl-L-cysteine (R00894, EC 6.3.2.2). Catalysed by glutamate---cysteine ligase: gshA (SK095_17620).
2) gamma-L-Glutamyl-L-cysteine => Glutathione. ATP + gamma-L-Glutamyl-L-cysteine + Glycine <=> ADP + Orthophosphate + Glutathione (R00497, EC 6.3.2.3). Catalysed by glutathione synthase: gshB (SK095_13400).

## Cobalamin biosynthesis, anaerobic, uroporphyrinogen III => sirohydrochlorin => cobyrinate a,c-diamide (module M00924, partly present)
1) Uroporphyrinogen III => Precorrin 2. Reaction R03194 (cysG, cobA, SK095_15920), as in step 6 of module M00846.
2) Precorrin 2 => Sirohydrochlorin. Reaction R03947 (cysG), as in step 7 of module M00846.
3) Sirohydrochlorin => Cobalt-sirohydrochlorin. Reaction R05807.
4) Cobalt-sirohydrochlorin => Cobalt-factor III. Cobalt-sirohydrochlorin + S-Adenosyl-L-methionine <=> Cobalt-factor III + S-Adenosyl-L-homocysteine (R05808, EC 2.1.1.151). Catalysed by precorrin-2/cobalt-factor-2 C20-methyltransferase: SK095_03330.
5) Cobalt-factor III => Cobalt-precorrin 4. S-Adenosyl-L-methionine + Cobalt-factor III + Reduced acceptor <=> S-Adenosyl-L-homocysteine + Cobalt-precorrin 4 + Acceptor (R11580, EC 2.1.1.272). Catalysed by cobalt-precorrin 5A hydrolase / cobalt-factor III methyltransferase / precorrin-3B C17-methyltransferase: cobJ (SK095_03325).
6) Cobalt-precorrin 4 => Cobalt-precorrin 5A. Cobalt-precorrin 4 + S-Adenosyl-L-methionine <=> Cobalt-precorrin 5A + S-Adenosyl-L-homocysteine (R05810, EC 2.1.1.271). Catalysed by precorrin-4/cobalt-precorrin-4 C11-methyltransferase: cobM (SK095_03410).
